Cardiolipin Biosynthesis CL(22:5(4Z,7Z,10Z,13Z,16Z)/22:5(7Z,10Z,13Z,16Z,19Z)/22:6(4Z,7Z,10Z,13Z,16Z,19Z)/14:0) (SMP0342169)

Organism: Mus musculus
Category: Metabolite Pathway / Metabolic

Summary:
Cardiolipin (CL) is an important component of the inner mitochondrial membrane where it constitutes about 20% of the total lipid composition. It is essential for the optimal function of numerous enzymes that are involved in mitochondrial energy metabolism (Wikipedia). Cardiolipin biosynthesis occurs mainly in the mitochondria, but there also exists an alternative synthesis route for CDP-diacylglycerol that takes place in the endoplasmic reticulum. This second route may supplement this pathway. All membrane-localized enzymes are coloured dark green in the image. First, dihydroxyacetone phosphate (or glycerone phosphate) from glycolysis is used by the cytosolic enzyme glycerol-3-phosphate dehydrogenase [NAD(+)] to synthesize sn-glycerol 3-phosphate. Second, the mitochondrial outer membrane enzyme glycerol-3-phosphate acyltransferase esterifies an acyl-group to the sn-1 position of sn-glycerol 3-phosphate to form 1-acyl-sn-glycerol 3-phosphate (lysophosphatidic acid or LPA). Third, the enzyme 1-acyl-sn-glycerol-3-phosphate acyltransferase converts LPA into phosphatidic acid (PA or 1,2-diacyl-sn-glycerol 3-phosphate) by esterifying an acyl-group to the sn-2 position of the glycerol backbone. PA is then transferred to the inner mitochondrial membrane to continue cardiolipin synthesis. Fourth, magnesium-dependent phosphatidate cytidylyltransferase catalyzes the conversion of PA into CDP-diacylglycerol. Fifth, CDP-diacylglycerol--glycerol-3-phosphate 3-phosphatidyltransferase synthesizes phosphatidylglycerophosphate (PGP). Sixth, phosphatidylglycerophosphatase and protein-tyrosine phosphatase dephosphorylates PGP to form phosphatidylglycerol (PG). Last, cardiolipin synthase catalyzes the synthesis of cardiolipin by transferring a phosphatidyl group from a second CDP-diacylglycerol to PG. It requires a divalent metal cation cofactor.

References:
PMID 3027100, PMID 3755721, PMID 3015943, PMID 1721057, PMID 16682971, PMID 16141072